One subsystem of Path2Models BMID000000142328, a genome-scale metabolic model of Neisseria meningitidis serogroup B (strain alpha710): 7 reactions and 11 genes.
The model assigns no subsystems; reactions are grouped by the KEGG pathway of their KEGG reaction, so a group may be only a fragment of its pathway. Arrows are two-way because the pipeline did not curate directions.

- H(+) + beta-D-glucose 6-phosphate(2-) + ADP ⇌ ATP + D-glucopyranose in the intracellular. ATP:D-glucose 6-phosphotransferase (EC 2.7.1.1, 2.7.1.2), encoded by NMBB_1542.
- H2O + 1D-myo-inositol 3-phosphate(2-) ⇌ myo-inositol + phosphate in the intracellular. 1D-myo-Inositol 3-phosphate phosphohydrolase (EC 3.1.3.25), encoded by NMBB_1491 or NMBB_2196.
- H(+) + dTDP-4-dehydro-6-deoxy-L-mannose(2-) + NADPH ⇌ NADP(+) + dTDP-6-deoxy-beta-L-mannose in the intracellular. dTDP-6-deoxy-L-talose:NADP+ 4-oxidoreductase (EC 1.1.1.133, 1.1.1.134), encoded by NMBB_0853.
- dTDP-4-dehydro-6-deoxy-L-mannose(2-) ⇌ dTDP-4-dehydro-6-deoxy-alpha-D-glucose in the intracellular. dTDP-4-dehydro-6-deoxy-D-glucose 3,5-epimerase (EC 5.1.3.13), encoded by NMBB_0067 or NMBB_0085.
- H2O + dTDP-4-dehydro-6-deoxy-alpha-D-glucose ⇌ dTDP-alpha-D-glucose in the intracellular. dTDPglucose 4,6-hydro-lyase (EC 4.2.1.46), encoded by NMBB_0069 or NMBB_0083.
- H(+) + diphosphate(3-) + dTDP-alpha-D-glucose ⇌ H(+) + dTTP(3-) + alpha-D-glucose 1-phosphate(2-) in the intracellular. dTTP:alpha-D-glucose-1-phosphate thymidylyltransferase (EC 2.7.7.24, 2.7.7.33), encoded by NMBB_0068 or NMBB_0084.
- beta-D-glucose 6-phosphate(2-) ⇌ alpha-D-glucose 1-phosphate(2-) in the intracellular. alpha-D-Glucose 1-phosphate 1,6-phosphomutase (EC 5.4.2.2, 5.4.2.5), encoded by NMBB_0894.

Genes: NMBB_1542, NMBB_1491, NMBB_2196, NMBB_0853, NMBB_0067, NMBB_0085, NMBB_0069, NMBB_0083, NMBB_0068, NMBB_0084, NMBB_0894

Subsystem: Streptomycin biosynthesis